Pathway: Degradation of aromatic compounds - Pseudoxanthomonas suwonensis 11-1
KEGG pathway psu01220
Organism: Pseudoxanthomonas suwonensis 11-1 (Prokaryotes > Bacteria > other Gammaproteobacteria > Pseudoxanthomonas)
The steps and any description are KEGG's general ones. This genome's genes are matched to them by orthology.
Class: Pathway map

Microorganisms are known to be capable of degrading diverse chemical substances including man-made chemicals in the environment that are mostly aromatic compounds. This diagram illustrates combination patterns of reaction modules for biodegradation of aromatic compounds, consisting of three main types of ring dihydroxylation modules, followed by meta- or ortho-cleavage modules, together with an optional preprocessing module for converting methyl group to carboxyl group on the aromatic ring.

## Reactions
2-Hydroxy-2,4-pentadienoate => 4-Hydroxy-2-oxopentanoate. 2-Hydroxy-2,4-pentadienoate + H2O <=> 4-Hydroxy-2-oxopentanoate (R02601, EC 4.2.1.80). Catalysed by 2-keto-4-pentenoate hydratase: Psesu_0023.
trans-Cinnamate => cis-3-(3-Carboxyethenyl)-3,5-cyclohexadiene-1,2-diol. trans-Cinnamate + Oxygen + NADH + H+ <=> cis-3-(3-Carboxyethenyl)-3,5-cyclohexadiene-1,2-diol + NAD+ (R06783, EC 1.14.12.19). Catalysed by 3-phenylpropionate/trans-cinnamate dioxygenase ferredoxin component: Psesu_1094.
epsilon-Caprolactone => 6-Hydroxyhexanoic acid. epsilon-Caprolactone + H2O <=> 6-Hydroxyhexanoic acid (R03751, EC 3.1.1.17). Catalysed by gluconolactonase: Psesu_2945.
Phenylpropanoate => cis-3-(Carboxy-ethyl)-3,5-cyclo-hexadiene-1,2-diol. Phenylpropanoate + Oxygen + NADH + H+ <=> cis-3-(Carboxy-ethyl)-3,5-cyclo-hexadiene-1,2-diol + NAD+ (R06782, EC 1.14.12.19). Catalysed by 3-phenylpropionate/trans-cinnamate dioxygenase ferredoxin component: Psesu_1094.
1-Hydroxymethylnaphthalene => 1-Naphthaldehyde. 1-Hydroxymethylnaphthalene + NAD+ <=> 1-Naphthaldehyde + NADH + H+ (R06917, EC 1.1.1.1). Catalysed by S-(hydroxymethyl)glutathione dehydrogenase / alcohol dehydrogenase: Psesu_2747.
(2-Naphthyl)methanol => 2-Naphthaldehyde. (2-Naphthyl)methanol + NAD+ <=> 2-Naphthaldehyde + NADH + H+ (R06927, EC 1.1.1.1). Catalysed by S-(hydroxymethyl)glutathione dehydrogenase / alcohol dehydrogenase: Psesu_2747.
